# Nucleotide excision repair - Mycoplasmoides gallisepticum VA94_7994-1-7P
KEGG pathway mgv03420
Organism: Mycoplasmoides gallisepticum VA94_7994-1-7P (Prokaryotes > Bacteria > Mycoplasmatota > Mycoplasmoides)
The steps and any description are KEGG's general ones. This genome's genes are matched to them by orthology.
Class: Genetic Information Processing > Replication and repair

[Genes]
- uvrA (HFMG94VAA_0627): excinuclease ABC subunit A UvrA [K03701]
- uvrB (HFMG94VAA_0277): excinuclease ABC subunit B [K03702]
- hrcA (HFMG94VAA_2769): Heat-inducible transcription repressor hrcA [K03703]
- uvrD (HFMG94VAA_2966): DNA helicase II [K03657; EC 5.6.2.4]
- lig (HFMG94VAA_5400): DNA ligase [K01972; EC 6.5.1.2]
